AGORA2 Escherichia coli 2731150: genome-scale metabolic model of Escherichia coli 2731150 (version 2.01)
AGORA2 reconstructs the metabolism of human-associated microbes: drafts from KBase/ModelSEED refined with the DEMETER pipeline (Heinken et al. 2023, PMID 36658342).

The model has 3608 reactions, 3132 metabolites and 1407 genes. Metabolites by compartment: cytosol 2010, extracellular space 561, periplasm 561.

Subsystems (reactions, genes):
- Transport, periplasmatic: 1153, 0
- Exchange/demand reaction: 583, 114
- Glycerophospholipid metabolism: 204, 72
- Drug metabolism: 184, 3
- Fatty acid synthesis: 133, 16
- Nucleotide interconversion: 87, 74
- Arginine and proline metabolism: 44, 65
- Reactions with no subsystem: 41, 19
- Cell wall biosynthesis: 40, 43
- Glycolysis/gluconeogenesis: 36, 62
- Xenobiotics metabolism: 36, 41
- Phenylalanine metabolism: 35, 39
- Pyruvate metabolism: 34, 68
- Valine, leucine, and isoleucine metabolism: 33, 40
- Lipopolysaccharide biosynthesis: 30, 31
- Pentose and glucuronate interconversions: 29, 48
- Pentose phosphate pathway: 29, 39
- Methionine and cysteine metabolism: 29, 38
- Folate metabolism: 29, 34
- Ubiquinone and other terpenoid-quinone biosynthesis: 28, 20
- Fructose and mannose metabolism: 27, 53
- Citric acid cycle: 26, 40
- Starch and sucrose metabolism: 26, 35
- Flavonoid, isoflavonoid, and polyphenol metabolism: 24, 21
- Pyrimidine synthesis: 23, 21
- Glycine, serine, alanine, and threonine metabolism: 22, 37
- NAD metabolism: 22, 28
- Glyoxylate and dicarboxylate metabolism: 21, 41
- Lysine metabolism: 21, 22
- Fatty acid oxidation: 21, 23
- Vitamin B12 metabolism: 21, 13
- Terpenoid backbone biosynthesis: 20, 17
- Biotin metabolism: 19, 12
- Propanoate metabolism: 18, 35
- Tryptophan metabolism: 18, 27
- Aminosugar metabolism: 18, 33
- Peptide metabolism: 18, 10
- Purine catabolism: 17, 25
- Histidine metabolism: 17, 18
- Pyrimidine catabolism: 16, 20
- Vitamin B6 metabolism: 15, 20
- Miscellaneous: 15, 28
- Thiamine metabolism: 15, 23
- Vitamin B2 metabolism: 15, 19
- Galactose metabolism: 15, 22
- CoA synthesis: 13, 11
- Sulfur metabolism: 13, 21
- Purine synthesis: 13, 15
- Sphingolipid metabolism: 13, 7
- Glutamate metabolism: 12, 26
- Alanine and aspartate metabolism: 12, 15
- Glutathione metabolism: 11, 23
- Inositol phosphate metabolism: 11, 10
- Tyrosine metabolism: 10, 18
- Butanoate metabolism: 9, 11
- Urea cycle: 9, 20
- Heme synthesis: 9, 11
- Ascorbate and aldarate metabolism: 8, 16
- Plant polysaccharide degradation: 8, 11
- Beta-alanine metabolism: 8, 18
- Bile acid metabolism: 7, 3
- N-glycan degradation: 7, 6
- Nitrogen metabolism: 7, 6
- Nucleotide sugar metabolism: 6, 21
- Others: 6, 8
- Vitamin A metabolism: 6, 14
- Methane metabolism: 5, 8
- Cholesterol metabolism: 5, 4
- O-glycan degradation: 5, 2
- Unassigned: 5, 8
- Aminobenzoate degradation: 4, 6
- Nucleotide salvage pathway: 4, 6
- Phenylpropanoid biosynthesis: 4, 2
- Squalene and cholesterol synthesis: 4, 9
- Geraniol degradation: 4, 8
- Zeatin biosynthesis: 3, 4
- Fluorobenzoate degradation: 3, 1
- Benzoate degradation: 3, 2
- Tetrahydrobiopterin metabolism: 3, 2
- Primary amine metabolism: 3, 4
- Fatty acid biosynthesis: 3, 2
- ROS detoxification: 3, 10
- Toluene degradation: 2, 3
- Atrazine degradation: 2, 2
- Oxidative phosphorylation: 2, 4
- Steroid metabolism: 2, 4
- Biosynthesis of siderophore group nonribosomal peptides: 2, 2
- Polyketide sugar unit biosynthesis: 2, 2
- Diterpenoid biosynthesis: 2, 1
- tRNA Charging: 2, 3
- Bile acid synthesis: 2, 10
- Taurine and hypotaurine metabolism: 2, 8
- Histone phosphorylation: 2, 7
- Limonene and pinene degradation: 2, 2
- Naphthalene degradation: 2, 4
- CoA catabolism: 2, 3
- Carbon fixation pathways in prokaryotes: 1, 5
- Glycine, serine and threonine metabolism: 1, 1
- Transport, extracellular: 1, 0
- C5-branched dibasic acid metabolism: 1, 1
- Nicotine degradation: 1, 1
- Heparan sulfate degradation: 1, 1
- Glycosphingolipid metabolism: 1, 1
- Arachidonic acid metabolism: 1, 2
- D-Arginine and D-ornithine metabolism: 1, 2
- Cyanoamino acid metabolism: 1, 2
- Lipoate metabolism: 1, 2
- Carbon fixation in photosynthetic organisms: 1, 1
- Isoquinoline alkaloid biosynthesis: 1, 1
- Selenoamino acid metabolism: 1, 3